Phosphatidylethanolamine Biosynthesis PE(16:1(9Z)/22:5(4Z,7Z,10Z,13Z,16Z)) (SMP0082363, PW083381)

Organism: Bos taurus
Category: Metabolite Pathway / Metabolic
Propagated by homology from SMP0015195

Summary:
Phosphatidylethanolamines (PE) are a class of phospholipids that incorporate a phosphoric acid headgroup into a diacylglycerol backbone. They are the second most abundant phospholipid in eukaryotic cell membranes, and contrary to phosphatidylcholine, it is concentrated with phosphatidylserine in the cell membrane's inner leaflet. In the visualization, all enzymes that are dark green in colour are membrane-localized. The first pathway synthesizes phosphatidylethanolamine from ethanolamine via the Kennedy pathway. First, the cytosol-localized enzyme choline/ethanolamine kinase catalyzes the conversion of choline into phosphocholine. Second, choline-phosphate cytidylyltransferase, localized to the endoplasmic reticulum membrane, catalyzes the conversion of phosphocholine to CDP-choline. Last, choline/ethanolaminephosphotransferase catalyzes phosphatidylcholine biosynthesis from CDP-choline. It requires either magnesium or manganese ions as cofactors. Phosphatidylethanolamine is also synthesized from phosphatidylserine at the mitochondrial inner membrane by phosphatidylserine decarboxylase. Phosphatidylserine, itself, is synthesized using a base-exchange reaction with phosphatidylcholine. This reaction is catalyzed by phosphatidylserine synthase which is located in the endoplasmic reticulum membrane.

Proteins:
Phosphatidylserine decarboxylase proenzyme, mitochondrial (PISD, Q58DH2); Ethanolamine-phosphate cytidylyltransferase (PCYT2, Q5EA75); Choline kinase alpha (CHKA, F1MI39); Phosphatidylserine synthase 1 (PTDSS1, Q2KHY9); Ethanolaminephosphotransferase 1 (SELENOI, Q17QM4)

Metabolites:
Adenosine diphosphate; Adenosine triphosphate; CDP-Ethanolamine; Carbon dioxide; Choline; Cytidine monophosphate; Cytidine triphosphate; DG(16:1(9Z)/22:5(4Z,7Z,10Z,13Z,16Z)/0:0); Ethanolamine; Hydrogen Ion; L-Serine; O-Phosphoethanolamine; PC(16:1(9Z)/22:5(4Z,7Z,10Z,13Z,16Z)); PE(16:1(9Z)/22:5(4Z,7Z,10Z,13Z,16Z)); PS(16:1(9Z)/22:5(4Z,7Z,10Z,13Z,16Z)); Pyrophosphate

Reactions:
1. L-Serine + PC(16:1(9Z)/22:5(4Z,7Z,10Z,13Z,16Z)) => Choline + PS(16:1(9Z)/22:5(4Z,7Z,10Z,13Z,16Z)); catalysed by Phosphatidylserine synthase 1 (PTDSS1); EC 2.7.8.-
2. Transport: PS(16:1(9Z)/22:5(4Z,7Z,10Z,13Z,16Z)) [Endoplasmic Reticulum Membrane] => PS(16:1(9Z)/22:5(4Z,7Z,10Z,13Z,16Z)) [Mitochondrial Inner Membrane]
3. PS(16:1(9Z)/22:5(4Z,7Z,10Z,13Z,16Z)) => PE(16:1(9Z)/22:5(4Z,7Z,10Z,13Z,16Z)) + Carbon dioxide; catalysed by Phosphatidylserine decarboxylase proenzyme, mitochondrial (PISD)
4. Transport: PE(16:1(9Z)/22:5(4Z,7Z,10Z,13Z,16Z)) [Endoplasmic Reticulum Membrane] => PE(16:1(9Z)/22:5(4Z,7Z,10Z,13Z,16Z)) [Mitochondrial Inner Membrane]
5. Ethanolamine + Adenosine triphosphate => Adenosine diphosphate + Hydrogen Ion + O-Phosphoethanolamine; catalysed by Choline kinase alpha (CHKA); EC 2.7.1.82
6. Cytidine triphosphate + O-Phosphoethanolamine => CDP-Ethanolamine + Pyrophosphate; catalysed by Ethanolamine-phosphate cytidylyltransferase (PCYT2); EC 2.7.7.14
7. CDP-Ethanolamine + DG(16:1(9Z)/22:5(4Z,7Z,10Z,13Z,16Z)/0:0) => Cytidine monophosphate + PE(16:1(9Z)/22:5(4Z,7Z,10Z,13Z,16Z)); catalysed by Ethanolaminephosphotransferase 1 (SELENOI)

Linked pathways:
Phosphatidylcholine Biosynthesis via PC(16:1(9Z)/22:5(4Z,7Z,10Z,13Z,16Z))

References:
PMID 19393038, PMID 16305752, PMID 6859873